# Cardiolipin Biosynthesis CL(a-13:0/i-19:0/i-20:0/a-17:0)[rac] (SMP0468572)

Organism: Homo sapiens
Category: Metabolite Pathway / Metabolic

## Summary
Cardiolipin (CL) is an important component of the inner mitochondrial membrane where it constitutes about 20% of the total lipid composition. It is essential for the optimal function of numerous enzymes that are involved in mitochondrial energy metabolism (Wikipedia). Cardiolipin biosynthesis occurs mainly in the mitochondria, but there also exists an alternative synthesis route for CDP-diacylglycerol that takes place in the endoplasmic reticulum. This second route may supplement this pathway. All membrane-localized enzymes are coloured dark green in the image. First, dihydroxyacetone phosphate (or glycerone phosphate) from glycolysis is used by the cytosolic enzyme glycerol-3-phosphate dehydrogenase [NAD(+)] to synthesize sn-glycerol 3-phosphate. Second, the mitochondrial outer membrane enzyme glycerol-3-phosphate acyltransferase esterifies an acyl-group to the sn-1 position of sn-glycerol 3-phosphate to form 1-acyl-sn-glycerol 3-phosphate (lysophosphatidic acid or LPA). Third, the enzyme 1-acyl-sn-glycerol-3-phosphate acyltransferase converts LPA into phosphatidic acid (PA or 1,2-diacyl-sn-glycerol 3-phosphate) by esterifying an acyl-group to the sn-2 position of the glycerol backbone. PA is then transferred to the inner mitochondrial membrane to continue cardiolipin synthesis. Fourth, magnesium-dependent phosphatidate cytidylyltransferase catalyzes the conversion of PA into CDP-diacylglycerol. Fifth, CDP-diacylglycerol--glycerol-3-phosphate 3-phosphatidyltransferase synthesizes phosphatidylglycerophosphate (PGP). Sixth, phosphatidylglycerophosphatase and protein-tyrosine phosphatase dephosphorylates PGP to form phosphatidylglycerol (PG). Last, cardiolipin synthase catalyzes the synthesis of cardiolipin by transferring a phosphatidyl group from a second CDP-diacylglycerol to PG. It requires a divalent metal cation cofactor.

## References
PMID 16678169, PMID 21173190, PMID 22409430, PMID 16460752, PMID 24549054, PMID 7772607, PMID 14702039, PMID 17974005